One subsystem of SRR9220558.asm1 (Gibbons-Lab/2021_microbiome_course_data), a genome-scale metabolic model of an organism or community that the file does not name: 38 reactions and 46 genes.
The model file names no subsystems; reactions are grouped by the subsystem or pathway that their identifiers have in BiGG, VMH, KEGG or MetaCyc, so a group may be only a fragment of its pathway.

1. D-alanine-D-alanine dipeptidase, EC 3.4.13.22
   D-Alanyl-D-alanine + H2O => 2 D-Alanine  (cytosol)
   Genes: k141_231_132 or k141_23_6

2. Murein D,D-endopeptidase (murein3px4p) (periplasm)
   H2O + Two disacharide linked murein units, tripeptide crosslinked tetrapeptide (A2pm->D-ala) (middle of chain) => Two linked disacharide tetrapeptide and tripeptide murein units (uncrosslinked, middle of chain)  (periplasm)
   Genes: k141_150_165 or k141_189_147 or k141_231_138 or k141_269_248 or k141_269_45 or k141_95_116 or k141_95_75

3. Murein lytic transglycosylase (murein4p3p) (periplasm)
   Two linked disacharide tetrapeptide and tripeptide murein units (uncrosslinked, middle of chain) => N-Acetyl-D-glucosamine(anhydrous)N-Acetylmuramyl-tripeptide + N-Acetyl-D-glucosamine(anhydrous)N-Acetylmuramyl-tetrapeptide  (periplasm)
   Genes: k141_145_12 or k141_145_185 or k141_145_299 or k141_240_206 or k141_259_24 or k141_3_110 or k141_56_49 or k141_89_2

4. N-Acetyl-D-glucosamine(anhydrous)N-Acetylmuramyl-tripeptide amidase (periplasm)
   N-Acetyl-D-glucosamine(anhydrous)N-Acetylmuramyl-tripeptide + H2O => L-alanine-D-glutamate-meso-2,6-diaminoheptanedioate + N-Acetyl-D-glucosamine(anhydrous)N-Acetylmuramic acid  (periplasm)
   Genes: k141_101_157 or k141_145_184 or k141_189_65 or k141_272_72

5. Tripeptide (LalaDgluMdap) transport via ABC system (periplasm)
   L-alanine-D-glutamate-meso-2,6-diaminoheptanedioate [periplasm] + ATP [cytosol] + H2O [cytosol] => L-alanine-D-glutamate-meso-2,6-diaminoheptanedioate [cytosol] + ADP [cytosol] + H+ [cytosol] + Phosphate [cytosol]
   Genes: k141_95_70 or k141_95_71 or k141_95_72 or k141_95_73 or (k141_95_70 and k141_95_71 and k141_95_72 and k141_95_73) or (k141_18_12 and k141_18_13 and k141_18_14 and k141_18_15 and k141_18_16) or (k141_18_12 and k141_18_13 and k141_18_14 and k141_18_15 and k141_24_80)

6. L-alanyl-gamma-D-glutamyl-meso-diaminopimelate hydrolase
   L-alanine-D-glutamate-meso-2,6-diaminoheptanedioate + H2O => Meso-2,6-Diaminoheptanedioate + L-alanine-D-glutamate  (cytosol)
   Genes: k141_24_84

7. L-alanyl-gamma-glutamate epimerase, EC 5.1.1.20
   L-alanine-D-glutamate <=> L-alanine-L-glutamate  (cytosol)
   Genes: k141_24_85

8. L-alanyl-gamma-L-glutamate peptidase, EC 3.4.13.18
   L-alanine-L-glutamate + H2O => L-Alanine + L-Glutamate  (cytosol)
   Genes: k141_179_14 or k141_272_134 or k141_282_54

9. UDP-N-acetylmuramate:L-alanyl-gamma-D-glutamyl-meso-diaminopimelate ligase
   L-alanine-D-glutamate-meso-2,6-diaminoheptanedioate + ATP + UDP-N-acetylmuramate => ADP + H+ + Phosphate + UDP-N-acetylmuramoyl-L-alanyl-D-gamma-glutamyl-meso-2,6-diaminopimelate  (cytosol)
   Genes: k141_179_40

10. GlcNAc-anhMurNAc transport in via proton symport (periplasm)
   N-Acetyl-D-glucosamine(anhydrous)N-Acetylmuramic acid [periplasm] + H+ [periplasm] => N-Acetyl-D-glucosamine(anhydrous)N-Acetylmuramic acid [cytosol] + H+ [cytosol]
   Genes: k141_231_79

11. N-Acetyl-D-glucosamine(anhydrous)N-Acetylmuramyl beta -1,4-N-acetylglucosaminidase
   N-Acetyl-D-glucosamine(anhydrous)N-Acetylmuramic acid + H2O => N-Acetyl-D-glucosamine + 1,6-anhydrous-N-Acetylmuramate  (cytosol)
   Genes: k141_231_111 or k141_89_12

12. N-acetylglucosamine kinase, EC 2.7.1.59
   N-Acetyl-D-glucosamine + ATP => N-Acetyl-D-glucosamine 6-phosphate + ADP + H+  (cytosol)
   Genes: k141_89_24

13. 1,6-anhydrous-N-Acetylmuramate kinase
   1,6-anhydrous-N-Acetylmuramate + ATP + H2O => N-acetylmuramate 6-phosphate + ADP + H+  (cytosol)
   Genes: k141_269_30

14. GlcNAc-anhMurNAc tripeptide transport in via proton symport (periplasm)
   N-Acetyl-D-glucosamine(anhydrous)N-Acetylmuramyl-tripeptide [periplasm] + H+ [periplasm] => N-Acetyl-D-glucosamine(anhydrous)N-Acetylmuramyl-tripeptide [cytosol] + H+ [cytosol]
   Genes: k141_231_79

15. N-Acetyl-D-glucosamine(anhydrous)N-Acetylmuramyl-tripeptide amidase
   N-Acetyl-D-glucosamine(anhydrous)N-Acetylmuramyl-tripeptide + H2O => L-alanine-D-glutamate-meso-2,6-diaminoheptanedioate + N-Acetyl-D-glucosamine(anhydrous)N-Acetylmuramic acid  (cytosol)
   Genes: k141_145_184 or k141_240_91

16. N-Acetyl-D-glucosamine(anhydrous)N-Acetylmuramyl-tripeptide beta -1,4-N-acetylglucosaminidase
   N-Acetyl-D-glucosamine(anhydrous)N-Acetylmuramyl-tripeptide + H2O => N-Acetyl-D-glucosamine + 1,6-anhydrous-N-Acetylmuramyl-tripeptide  (cytosol)
   Genes: k141_231_111 or k141_89_12

17. Anhydrous-N-Acetylmuramyl-tripeptide amidase
   1,6-anhydrous-N-Acetylmuramyl-tripeptide + H2O => L-alanine-D-glutamate-meso-2,6-diaminoheptanedioate + 1,6-anhydrous-N-Acetylmuramate  (cytosol)
   Genes: k141_145_184 or k141_240_91

18. N-Acetyl-D-glucosamine(anhydrous)N-Acetylmuramyl-tetrapeptide amidase (periplasm)
   N-Acetyl-D-glucosamine(anhydrous)N-Acetylmuramyl-tetrapeptide + H2O => L-alanine-D-glutamate-meso-2,6-diaminoheptanedioate-D-alanine + N-Acetyl-D-glucosamine(anhydrous)N-Acetylmuramic acid  (periplasm)
   Genes: k141_101_157 or k141_145_184 or k141_189_65 or k141_272_72

19. Tetrapeptide L,D-carboxypeptidase (periplasm)
   L-alanine-D-glutamate-meso-2,6-diaminoheptanedioate-D-alanine + H2O => L-alanine-D-glutamate-meso-2,6-diaminoheptanedioate + D-Alanine  (periplasm)
   Genes: k141_95_75

20. Tetrapeptide (LalaDgluMdapDala) transport via ABC system (periplasm)
   L-alanine-D-glutamate-meso-2,6-diaminoheptanedioate-D-alanine [periplasm] + ATP [cytosol] + H2O [cytosol] => L-alanine-D-glutamate-meso-2,6-diaminoheptanedioate-D-alanine [cytosol] + ADP [cytosol] + H+ [cytosol] + Phosphate [cytosol]
   Genes: k141_95_70 or k141_95_71 or k141_95_72 or k141_95_73 or (k141_18_12 and k141_18_13 and k141_18_14 and k141_18_15) or (k141_95_70 and k141_95_71 and k141_95_72 and k141_95_73) or (k141_18_12 and k141_18_13 and k141_18_14 and k141_18_15 and k141_18_16)

21. Tetrapeptide L,D-carboxypeptidase
   L-alanine-D-glutamate-meso-2,6-diaminoheptanedioate-D-alanine + H2O => L-alanine-D-glutamate-meso-2,6-diaminoheptanedioate + D-Alanine  (cytosol)
   Genes: k141_56_50

22. UDP-N-acetylmuramate:L-alanyl-gamma-D-glutamyl-meso-diaminopimelate-D-alanine ligase
   L-alanine-D-glutamate-meso-2,6-diaminoheptanedioate-D-alanine + ATP + UDP-N-acetylmuramate => ADP + H+ + Phosphate + UDP-N-acetylmuramoyl-L-alanyl-D-gamma-glutamyl-meso-2,6-diaminopimelate-D-alanine  (cytosol)
   Genes: k141_179_40

23. UDP-N-acetylmuramoyl-L-alanyl-D-gamma-glutamyl-meso-2,6-diaminopimelate-D-alanine L,D-carboxypeptidase
   H2O + UDP-N-acetylmuramoyl-L-alanyl-D-gamma-glutamyl-meso-2,6-diaminopimelate-D-alanine => D-Alanine + UDP-N-acetylmuramoyl-L-alanyl-D-gamma-glutamyl-meso-2,6-diaminopimelate  (cytosol)
   Genes: k141_56_50

24. N-Acetyl-D-glucosamine(anhydrous)N-Acetylmuramyl-tetrapeptide L,D-carboxypeptidase (periplasmic)
   N-Acetyl-D-glucosamine(anhydrous)N-Acetylmuramyl-tetrapeptide + H2O => D-Alanine + N-Acetyl-D-glucosamine(anhydrous)N-Acetylmuramyl-tripeptide  (periplasm)
   Genes: k141_95_75

25. GlcNAc-anhMurNAc tetrapeptide transport in via proton symport (periplasm)
   N-Acetyl-D-glucosamine(anhydrous)N-Acetylmuramyl-tetrapeptide [periplasm] + H+ [periplasm] => N-Acetyl-D-glucosamine(anhydrous)N-Acetylmuramyl-tetrapeptide [cytosol] + H+ [cytosol]
   Genes: k141_231_79

26. N-Acetyl-D-glucosamine(anhydrous)N-Acetylmuramyl-tetrapeptide amidase
   N-Acetyl-D-glucosamine(anhydrous)N-Acetylmuramyl-tetrapeptide + H2O => L-alanine-D-glutamate-meso-2,6-diaminoheptanedioate-D-alanine + N-Acetyl-D-glucosamine(anhydrous)N-Acetylmuramic acid  (cytosol)
   Genes: k141_145_184 or k141_240_91

27. N-Acetyl-D-glucosamine(anhydrous)N-Acetylmuramyl-tetrapeptide L,D-carboxypeptidase
   N-Acetyl-D-glucosamine(anhydrous)N-Acetylmuramyl-tetrapeptide + H2O => D-Alanine + N-Acetyl-D-glucosamine(anhydrous)N-Acetylmuramyl-tripeptide  (cytosol)
   Genes: k141_56_50

28. N-Acetyl-D-glucosamine(anhydrous)N-Acetylmuramyl-tetrapeptide beta -1,4-N-acetylglucosaminidase
   N-Acetyl-D-glucosamine(anhydrous)N-Acetylmuramyl-tetrapeptide + H2O => N-Acetyl-D-glucosamine + 1,6-anhydrous-N-Acetylmuramyl-tetrapeptide  (cytosol)
   Genes: k141_231_111 or k141_89_12

29. Anhydrous-N-Acetylmuramyl-tetrapeptide amidase
   1,6-anhydrous-N-Acetylmuramyl-tetrapeptide + H2O => L-alanine-D-glutamate-meso-2,6-diaminoheptanedioate-D-alanine + 1,6-anhydrous-N-Acetylmuramate  (cytosol)
   Genes: k141_145_184 or k141_240_91

30. Anhydrous-N-Acetylmuramyl-tetrapeptide L,D-carboxypeptidase
   1,6-anhydrous-N-Acetylmuramyl-tetrapeptide + H2O => D-Alanine + 1,6-anhydrous-N-Acetylmuramyl-tripeptide  (cytosol)
   Genes: k141_56_50

31. Murein D,D-endopeptidase (murein5px4p) (periplasm)
   H2O + Two disacharide linked murein units, pentapeptide crosslinked tetrapeptide (A2pm->D-ala) (middle of chain) => Two linked disacharide pentapeptide and tetrapeptide murein units (uncrosslinked, middle of chain)  (periplasm)
   Genes: k141_150_165 or k141_189_147 or k141_231_138 or k141_269_248 or k141_269_45 or k141_95_116 or k141_95_75

32. Murein D,D-endopeptidase (murein4px4px4p) (periplasm)
   H2O + Three disacharide linked murein units (tetrapeptide crosslinked tetrapeptide (A2pm->D-ala) & tetrapeptide corsslinked tetrapeptide (A2pm->D-ala)) (middle of chain) => Three disacharide linked murein units (tetrapeptide crosslinked tetrapeptide (A2pm->D-ala), one uncrosslinked tetrapaptide) (middle of chain)  (periplasm)
   Genes: k141_150_165 or k141_189_147 or k141_231_138 or k141_269_248 or k141_269_45 or k141_95_116 or k141_95_75

33. Murein lytic transglycosylase (murein4px4p4p) (periplasm)
   Three disacharide linked murein units (tetrapeptide crosslinked tetrapeptide (A2pm->D-ala), one uncrosslinked tetrapaptide) (middle of chain) => N-Acetyl-D-glucosamine(anhydrous)N-Acetylmuramyl-tetrapeptide + Two disacharide linked murein units, tetrapeptide corsslinked tetrapeptide (A2pm->D-ala) (middle of chain)  (periplasm)
   Genes: k141_145_12 or k141_145_185 or k141_145_299 or k141_240_206 or k141_259_24 or k141_3_110 or k141_56_49 or k141_89_2

34. Murein D,D-endopeptidase (murein4px4p) (periplasm)
   H2O + Two disacharide linked murein units, tetrapeptide corsslinked tetrapeptide (A2pm->D-ala) (middle of chain) => Two linked disacharide tetrapeptide murein units (uncrosslinked, middle of chain)  (periplasm)
   Genes: k141_150_165 or k141_189_147 or k141_231_138 or k141_269_248 or k141_269_45 or k141_95_116 or k141_95_75

35. Murein lytic transglycosylase (murein4p4p) (periplasm)
   Two linked disacharide tetrapeptide murein units (uncrosslinked, middle of chain) => 2 N-Acetyl-D-glucosamine(anhydrous)N-Acetylmuramyl-tetrapeptide  (periplasm)
   Genes: k141_145_12 or k141_145_185 or k141_145_299 or k141_240_206 or k141_259_24 or k141_3_110 or k141_56_49 or k141_89_2

36. Murein L,D-endopeptidase (murein3px3p) (periplasm)
   H2O + Two disacharide linked murein units, tripeptide crosslinked tripeptide (A2pm->A2pm) (middle of chain) => Two linked disacharide tripeptide murein units (uncrosslinked, middle of chain)  (periplasm)
   Genes: k141_189_14 or k141_189_147 or k141_269_154 or k141_269_248

37. Murein lytic transglycosylase (murein3p3p) (periplasm)
   Two linked disacharide tripeptide murein units (uncrosslinked, middle of chain) => 2 N-Acetyl-D-glucosamine(anhydrous)N-Acetylmuramyl-tripeptide  (periplasm)
   Genes: k141_145_12 or k141_145_185 or k141_145_299 or k141_240_206 or k141_259_24 or k141_3_110 or k141_56_49 or k141_89_2

38. Murein L,D-endopeptidase (murein5px3p) (periplasm)
   H2O + Two disacharide linked murein units, pentapeptide corsslinked tripeptide (A2pm->A2pm) (middle of chain) => Two linked disacharide pentapeptide and tripeptide murein units (uncrosslinked, middle of chain)  (periplasm)
   Genes: k141_189_14 or k141_189_147 or k141_269_154 or k141_269_248

Subsystem: Murein Recycling